Fatty acid metabolism - Camelus bactrianus (Bactrian camel) (part 1 of 2)
KEGG pathway cbai01212
Organism: Camelus bactrianus (Bactrian camel) (Eukaryotes > Animals > Mammals > Artiodactyla)
The steps and any description are KEGG's general ones. This genome's genes are matched to them by orthology.
Class: Pathway map

[Fatty acid biosynthesis, elongation (module M00083, complete in this genome)]
1) Acetyl-[acyl-carrier protein] + Malonyl-[acyl-carrier protein] => Acetoacetyl-[acp]. Acetyl-[acyl-carrier protein] + Malonyl-[acyl-carrier protein] <=> Acetoacetyl-[acp] + CO2 + Acyl-carrier protein (R04355, EC 2.3.1.179, 2.3.1.85). Catalysed by fatty acid synthase, animal type: FASN (105065535); 3-oxoacyl-[acyl-carrier-protein] synthase II: OXSM (105063272).
2) Acetoacetyl-[acp] => (3R)-3-Hydroxybutanoyl-[acyl-carrier protein]. (3R)-3-Hydroxybutanoyl-[acyl-carrier protein] + NADP+ <=> Acetoacetyl-[acp] + NADPH + H+ (R04533, EC 2.3.1.85, 1.1.1.-). Catalysed by fatty acid synthase, animal type: FASN; carbonyl reductase 4 / 3-oxoacyl-[acyl-carrier protein] reductase beta subunit: CBR4 (105073355).
3) (3R)-3-Hydroxybutanoyl-[acyl-carrier protein] => But-2-enoyl-[acyl-carrier protein]. (3R)-3-Hydroxybutanoyl-[acyl-carrier protein] <=> But-2-enoyl-[acyl-carrier protein] + H2O (R04428, EC 2.3.1.85). Catalysed by fatty acid synthase, animal type: FASN.
4) But-2-enoyl-[acyl-carrier protein] => Butyryl-[acp]. Butyryl-[acp] + NADP+ <=> But-2-enoyl-[acyl-carrier protein] + NADPH + H+ (R04430, EC 2.3.1.85, 1.3.1.-). Catalysed by fatty acid synthase, animal type: FASN; mitochondrial enoyl-[acyl-carrier protein] reductase / trans-2-enoyl-CoA reductase: MECR (105063405).
5) Butyryl-[acp] + Malonyl-[acyl-carrier protein] => 3-Oxohexanoyl-[acp]. Butyryl-[acp] + Malonyl-[acyl-carrier protein] <=> 3-Oxohexanoyl-[acp] + CO2 + Acyl-carrier protein (R04952, EC 2.3.1.179, 2.3.1.85). Catalysed by fatty acid synthase, animal type: FASN; 3-oxoacyl-[acyl-carrier-protein] synthase II: OXSM.
6) 3-Oxohexanoyl-[acp] => (3R)-3-Hydroxyhexanoyl-[acyl-carrier protein]. (3R)-3-Hydroxyhexanoyl-[acyl-carrier protein] + NADP+ <=> 3-Oxohexanoyl-[acp] + NADPH + H+ (R04953, EC 2.3.1.85, 1.1.1.-). Catalysed by fatty acid synthase, animal type: FASN; carbonyl reductase 4 / 3-oxoacyl-[acyl-carrier protein] reductase beta subunit: CBR4.
7) (3R)-3-Hydroxyhexanoyl-[acyl-carrier protein] => trans-Hex-2-enoyl-[acp]. (3R)-3-Hydroxyhexanoyl-[acyl-carrier protein] <=> trans-Hex-2-enoyl-[acp] + H2O (R04954, EC 2.3.1.85). Catalysed by fatty acid synthase, animal type: FASN.
8) trans-Hex-2-enoyl-[acp] => Hexanoyl-[acp]. Hexanoyl-[acp] + NADP+ <=> trans-Hex-2-enoyl-[acp] + NADPH + H+ (R04956, EC 2.3.1.85, 1.3.1.-). Catalysed by fatty acid synthase, animal type: FASN; mitochondrial enoyl-[acyl-carrier protein] reductase / trans-2-enoyl-CoA reductase: MECR.
9) Hexanoyl-[acp] + Malonyl-[acyl-carrier protein] => 3-Oxooctanoyl-[acp]. Hexanoyl-[acp] + Malonyl-[acyl-carrier protein] <=> 3-Oxooctanoyl-[acp] + CO2 + Acyl-carrier protein (R04957, EC 2.3.1.179, 2.3.1.85). Catalysed by fatty acid synthase, animal type: FASN; 3-oxoacyl-[acyl-carrier-protein] synthase II: OXSM.
10) 3-Oxooctanoyl-[acp] => (3R)-3-Hydroxyoctanoyl-[acyl-carrier protein]. (3R)-3-Hydroxyoctanoyl-[acyl-carrier protein] + NADP+ <=> 3-Oxooctanoyl-[acp] + NADPH + H+ (R04536, EC 2.3.1.85, 1.1.1.-). Catalysed by fatty acid synthase, animal type: FASN; carbonyl reductase 4 / 3-oxoacyl-[acyl-carrier protein] reductase beta subunit: CBR4.
11) (3R)-3-Hydroxyoctanoyl-[acyl-carrier protein] => trans-Oct-2-enoyl-[acp]. (3R)-3-Hydroxyoctanoyl-[acyl-carrier protein] <=> trans-Oct-2-enoyl-[acp] + H2O (R04537, EC 2.3.1.85). Catalysed by fatty acid synthase, animal type: FASN.
12) trans-Oct-2-enoyl-[acp] => Octanoyl-[acp]. Octanoyl-[acp] + NADP+ <=> trans-Oct-2-enoyl-[acp] + NADPH + H+ (R04959, EC 2.3.1.85, 1.3.1.-). Catalysed by fatty acid synthase, animal type: FASN; mitochondrial enoyl-[acyl-carrier protein] reductase / trans-2-enoyl-CoA reductase: MECR.
13) Octanoyl-[acp] + Malonyl-[acyl-carrier protein] => 3-Oxodecanoyl-[acp]. Octanoyl-[acp] + Malonyl-[acyl-carrier protein] <=> 3-Oxodecanoyl-[acp] + CO2 + Acyl-carrier protein (R04960, EC 2.3.1.179, 2.3.1.85). Catalysed by fatty acid synthase, animal type: FASN; 3-oxoacyl-[acyl-carrier-protein] synthase II: OXSM.
14) 3-Oxodecanoyl-[acp] => (3R)-3-Hydroxydecanoyl-[acyl-carrier protein]. (3R)-3-Hydroxydecanoyl-[acyl-carrier protein] + NADP+ <=> 3-Oxodecanoyl-[acp] + NADPH (R04534, EC 2.3.1.85, 1.1.1.-). Catalysed by fatty acid synthase, animal type: FASN; carbonyl reductase 4 / 3-oxoacyl-[acyl-carrier protein] reductase beta subunit: CBR4.
15) (3R)-3-Hydroxydecanoyl-[acyl-carrier protein] => trans-Dec-2-enoyl-[acp]. (3R)-3-Hydroxydecanoyl-[acyl-carrier protein] <=> trans-Dec-2-enoyl-[acp] + H2O (R04535, EC 2.3.1.85). Catalysed by fatty acid synthase, animal type: FASN.
16) trans-Dec-2-enoyl-[acp] => Decanoyl-[acp]. Decanoyl-[acp] + NADP+ <=> trans-Dec-2-enoyl-[acp] + NADPH + H+ (R04962, EC 2.3.1.85, 1.3.1.-). Catalysed by fatty acid synthase, animal type: FASN; mitochondrial enoyl-[acyl-carrier protein] reductase / trans-2-enoyl-CoA reductase: MECR.
17) Decanoyl-[acp] + Malonyl-[acyl-carrier protein] => 3-Oxododecanoyl-[acp]. Decanoyl-[acp] + Malonyl-[acyl-carrier protein] <=> 3-Oxododecanoyl-[acp] + CO2 + Acyl-carrier protein (R04963, EC 2.3.1.179, 2.3.1.85). Catalysed by fatty acid synthase, animal type: FASN; 3-oxoacyl-[acyl-carrier-protein] synthase II: OXSM.
18) 3-Oxododecanoyl-[acp] => (3R)-3-Hydroxydodecanoyl-[acyl-carrier protein]. (3R)-3-Hydroxydodecanoyl-[acyl-carrier protein] + NADP+ <=> 3-Oxododecanoyl-[acp] + NADPH + H+ (R04964, EC 2.3.1.85, 1.1.1.-). Catalysed by fatty acid synthase, animal type: FASN; carbonyl reductase 4 / 3-oxoacyl-[acyl-carrier protein] reductase beta subunit: CBR4.
19) (3R)-3-Hydroxydodecanoyl-[acyl-carrier protein] => trans-Dodec-2-enoyl-[acp]. (3R)-3-Hydroxydodecanoyl-[acyl-carrier protein] <=> trans-Dodec-2-enoyl-[acp] + H2O (R04965, EC 2.3.1.85). Catalysed by fatty acid synthase, animal type: FASN.
20) trans-Dodec-2-enoyl-[acp] => Dodecanoyl-[acyl-carrier protein]. Dodecanoyl-[acyl-carrier protein] + NADP+ <=> trans-Dodec-2-enoyl-[acp] + NADPH + H+ (R04725, EC 2.3.1.85, 1.3.1.-). Catalysed by fatty acid synthase, animal type: FASN; mitochondrial enoyl-[acyl-carrier protein] reductase / trans-2-enoyl-CoA reductase: MECR.
21) Dodecanoyl-[acyl-carrier protein] + Malonyl-[acyl-carrier protein] => 3-Oxotetradecanoyl-[acp]. Dodecanoyl-[acyl-carrier protein] + Malonyl-[acyl-carrier protein] <=> 3-Oxotetradecanoyl-[acp] + CO2 + Acyl-carrier protein (R04726, EC 2.3.1.179, 2.3.1.85). Catalysed by fatty acid synthase, animal type: FASN; 3-oxoacyl-[acyl-carrier-protein] synthase II: OXSM.
22) 3-Oxotetradecanoyl-[acp] => (3R)-3-Hydroxytetradecanoyl-[acyl-carrier protein]. (3R)-3-Hydroxytetradecanoyl-[acyl-carrier protein] + NADP+ <=> 3-Oxotetradecanoyl-[acp] + NADPH + H+ (R04566, EC 2.3.1.85, 1.1.1.-). Catalysed by fatty acid synthase, animal type: FASN; carbonyl reductase 4 / 3-oxoacyl-[acyl-carrier protein] reductase beta subunit: CBR4.
23) (3R)-3-Hydroxytetradecanoyl-[acyl-carrier protein] => trans-Tetradec-2-enoyl-[acp]. (3R)-3-Hydroxytetradecanoyl-[acyl-carrier protein] <=> trans-Tetradec-2-enoyl-[acp] + H2O (R04568, EC 2.3.1.85). Catalysed by fatty acid synthase, animal type: FASN.
24) trans-Tetradec-2-enoyl-[acp] => Tetradecanoyl-[acp]. Tetradecanoyl-[acp] + NADP+ <=> trans-Tetradec-2-enoyl-[acp] + NADPH + H+ (R04967, EC 2.3.1.85, 1.3.1.-). Catalysed by fatty acid synthase, animal type: FASN; mitochondrial enoyl-[acyl-carrier protein] reductase / trans-2-enoyl-CoA reductase: MECR.
25) Tetradecanoyl-[acp] + Malonyl-[acyl-carrier protein] => 3-Oxohexadecanoyl-[acp]. Tetradecanoyl-[acp] + Malonyl-[acyl-carrier protein] <=> 3-Oxohexadecanoyl-[acp] + CO2 + Acyl-carrier protein (R04968, EC 2.3.1.179, 2.3.1.85). Catalysed by fatty acid synthase, animal type: FASN; 3-oxoacyl-[acyl-carrier-protein] synthase II: OXSM.
26) 3-Oxohexadecanoyl-[acp] => (3R)-3-Hydroxypalmitoyl-[acyl-carrier protein]. (3R)-3-Hydroxypalmitoyl-[acyl-carrier protein] + NADP+ <=> 3-Oxohexadecanoyl-[acp] + NADPH + H+ (R04543, EC 2.3.1.85, 1.1.1.-). Catalysed by fatty acid synthase, animal type: FASN; carbonyl reductase 4 / 3-oxoacyl-[acyl-carrier protein] reductase beta subunit: CBR4.
27) (3R)-3-Hydroxypalmitoyl-[acyl-carrier protein] => trans-Hexadec-2-enoyl-[acp]. (3R)-3-Hydroxypalmitoyl-[acyl-carrier protein] <=> trans-Hexadec-2-enoyl-[acp] + H2O (R04544, EC 2.3.1.85). Catalysed by fatty acid synthase, animal type: FASN.
28) trans-Hexadec-2-enoyl-[acp] => Hexadecanoyl-[acp]. Hexadecanoyl-[acp] + NADP+ <=> trans-Hexadec-2-enoyl-[acp] + NADPH + H+ (R04970, EC 2.3.1.85, 1.3.1.-). Catalysed by fatty acid synthase, animal type: FASN; mitochondrial enoyl-[acyl-carrier protein] reductase / trans-2-enoyl-CoA reductase: MECR.

[beta-Oxidation (module M00087, complete in this genome)]
1) Palmitoyl-CoA => trans-Hexadec-2-enoyl-CoA. Palmitoyl-CoA + FAD <=> trans-Hexadec-2-enoyl-CoA + FADH2 (R01279, EC 1.3.3.6, 1.3.8.7, 1.3.8.8, 1.3.8.9). Catalysed by acyl-CoA oxidase: ACOX1 (105065635), ACOX3 (105072610); acyl-CoA dehydrogenase: ACADM (105075526); long-chain-acyl-CoA dehydrogenase: ACADL (105072946); very long chain acyl-CoA dehydrogenase: ACADVL (105077481).
2) trans-Hexadec-2-enoyl-CoA <=> (S)-3-Hydroxyhexadecanoyl-CoA. (S)-3-Hydroxyhexadecanoyl-CoA <=> trans-Hexadec-2-enoyl-CoA + H2O (R04738, EC 4.2.1.17). Catalysed by enoyl-CoA hydratase: ECHS1 (105066949); enoyl-CoA hydratase / 3-hydroxyacyl-CoA dehydrogenase / 3,2-trans-enoyl-CoA isomerase: EHHADH (105072312); enoyl-CoA hydratase / long-chain 3-hydroxyacyl-CoA dehydrogenase: HADHA (105063860).
3) (S)-3-Hydroxyhexadecanoyl-CoA <=> 3-Oxopalmitoyl-CoA. (S)-3-Hydroxyhexadecanoyl-CoA + NAD+ <=> 3-Oxopalmitoyl-CoA + NADH + H+ (R04737, EC 1.1.1.211, 1.1.1.35). Catalysed by 3-hydroxyacyl-CoA dehydrogenase: HADH (105067990); enoyl-CoA hydratase / 3-hydroxyacyl-CoA dehydrogenase / 3,2-trans-enoyl-CoA isomerase: EHHADH; enoyl-CoA hydratase / long-chain 3-hydroxyacyl-CoA dehydrogenase: HADHA.
4) 3-Oxopalmitoyl-CoA <=> Tetradecanoyl-CoA + Acetyl-CoA. Tetradecanoyl-CoA + Acetyl-CoA <=> CoA + 3-Oxopalmitoyl-CoA (R03991, EC 2.3.1.16). Catalysed by acetyl-CoA acyltransferase 2: ACAA2 (105073958); acetyl-CoA acyltransferase: HADHB (105063858); acetyl-CoA acyltransferase 1: ACAA1 (105061727).
5) Tetradecanoyl-CoA => trans-Tetradec-2-enoyl-CoA. Tetradecanoyl-CoA + FAD <=> trans-Tetradec-2-enoyl-CoA + FADH2 (R03990, EC 1.3.3.6, 1.3.8.7, 1.3.8.8, 1.3.8.9). Catalysed by acyl-CoA oxidase: ACOX1, ACOX3; acyl-CoA dehydrogenase: ACADM; long-chain-acyl-CoA dehydrogenase: ACADL; very long chain acyl-CoA dehydrogenase: ACADVL.
6) trans-Tetradec-2-enoyl-CoA <=> (S)-3-Hydroxytetradecanoyl-CoA. (S)-3-Hydroxytetradecanoyl-CoA <=> trans-Tetradec-2-enoyl-CoA + H2O (R04740, EC 4.2.1.17). Catalysed by enoyl-CoA hydratase: ECHS1; enoyl-CoA hydratase / 3-hydroxyacyl-CoA dehydrogenase / 3,2-trans-enoyl-CoA isomerase: EHHADH; enoyl-CoA hydratase / long-chain 3-hydroxyacyl-CoA dehydrogenase: HADHA.
7) (S)-3-Hydroxytetradecanoyl-CoA <=> 3-Oxotetradecanoyl-CoA. (S)-3-Hydroxytetradecanoyl-CoA + NAD+ <=> 3-Oxotetradecanoyl-CoA + NADH (R04739, EC 1.1.1.211, 1.1.1.35). Catalysed by 3-hydroxyacyl-CoA dehydrogenase: HADH; enoyl-CoA hydratase / 3-hydroxyacyl-CoA dehydrogenase / 3,2-trans-enoyl-CoA isomerase: EHHADH; enoyl-CoA hydratase / long-chain 3-hydroxyacyl-CoA dehydrogenase: HADHA.
8) 3-Oxotetradecanoyl-CoA <=> Lauroyl-CoA + Acetyl-CoA. Lauroyl-CoA + Acetyl-CoA <=> CoA + 3-Oxotetradecanoyl-CoA (R03858, EC 2.3.1.16). Catalysed by acetyl-CoA acyltransferase 2: ACAA2; acetyl-CoA acyltransferase: HADHB; acetyl-CoA acyltransferase 1: ACAA1.
9) Lauroyl-CoA => 2-trans-Dodecenoyl-CoA. Lauroyl-CoA + FAD <=> 2-trans-Dodecenoyl-CoA + FADH2 (R03857, EC 1.3.3.6, 1.3.8.7, 1.3.8.8). Catalysed by acyl-CoA oxidase: ACOX1, ACOX3; acyl-CoA dehydrogenase: ACADM; long-chain-acyl-CoA dehydrogenase: ACADL.
10) 2-trans-Dodecenoyl-CoA <=> (S)-3-Hydroxydodecanoyl-CoA. (S)-3-Hydroxydodecanoyl-CoA <=> 2-trans-Dodecenoyl-CoA + H2O (R04170, EC 4.2.1.17). Catalysed by enoyl-CoA hydratase: ECHS1; enoyl-CoA hydratase / 3-hydroxyacyl-CoA dehydrogenase / 3,2-trans-enoyl-CoA isomerase: EHHADH; enoyl-CoA hydratase / long-chain 3-hydroxyacyl-CoA dehydrogenase: HADHA.
11) (S)-3-Hydroxydodecanoyl-CoA <=> 3-Oxododecanoyl-CoA. (S)-3-Hydroxydodecanoyl-CoA + NAD+ <=> 3-Oxododecanoyl-CoA + NADH + H+ (R04741, EC 1.1.1.211, 1.1.1.35). Catalysed by 3-hydroxyacyl-CoA dehydrogenase: HADH; enoyl-CoA hydratase / 3-hydroxyacyl-CoA dehydrogenase / 3,2-trans-enoyl-CoA isomerase: EHHADH; enoyl-CoA hydratase / long-chain 3-hydroxyacyl-CoA dehydrogenase: HADHA.
12) 3-Oxododecanoyl-CoA <=> Decanoyl-CoA + Acetyl-CoA. Decanoyl-CoA + Acetyl-CoA <=> CoA + 3-Oxododecanoyl-CoA (R04742, EC 2.3.1.16). Catalysed by acetyl-CoA acyltransferase 2: ACAA2; acetyl-CoA acyltransferase: HADHB; acetyl-CoA acyltransferase 1: ACAA1.
13) Decanoyl-CoA => trans-Dec-2-enoyl-CoA. Decanoyl-CoA + FAD <=> trans-Dec-2-enoyl-CoA + FADH2 (R04754, EC 1.3.3.6, 1.3.8.7, 1.3.8.8). Catalysed by acyl-CoA oxidase: ACOX1, ACOX3; acyl-CoA dehydrogenase: ACADM; long-chain-acyl-CoA dehydrogenase: ACADL.
14) trans-Dec-2-enoyl-CoA <=> (S)-Hydroxydecanoyl-CoA. (S)-Hydroxydecanoyl-CoA <=> trans-Dec-2-enoyl-CoA + H2O (R04744, EC 4.2.1.17). Catalysed by enoyl-CoA hydratase: ECHS1; enoyl-CoA hydratase / 3-hydroxyacyl-CoA dehydrogenase / 3,2-trans-enoyl-CoA isomerase: EHHADH; enoyl-CoA hydratase / long-chain 3-hydroxyacyl-CoA dehydrogenase: HADHA.
15) (S)-Hydroxydecanoyl-CoA <=> 3-Oxodecanoyl-CoA. (S)-Hydroxydecanoyl-CoA + NAD+ <=> 3-Oxodecanoyl-CoA + NADH + H+ (R04743, EC 1.1.1.211, 1.1.1.35). Catalysed by 3-hydroxyacyl-CoA dehydrogenase: HADH; enoyl-CoA hydratase / 3-hydroxyacyl-CoA dehydrogenase / 3,2-trans-enoyl-CoA isomerase: EHHADH; enoyl-CoA hydratase / long-chain 3-hydroxyacyl-CoA dehydrogenase: HADHA.
16) 3-Oxodecanoyl-CoA <=> Octanoyl-CoA + Acetyl-CoA. Octanoyl-CoA + Acetyl-CoA <=> CoA + 3-Oxodecanoyl-CoA (R03778, EC 2.3.1.16). Catalysed by acetyl-CoA acyltransferase 2: ACAA2; acetyl-CoA acyltransferase: HADHB; acetyl-CoA acyltransferase 1: ACAA1.
17) Octanoyl-CoA => trans-Oct-2-enoyl-CoA. Octanoyl-CoA + FAD <=> trans-Oct-2-enoyl-CoA + FADH2 (R03777, EC 1.3.3.6, 1.3.8.7, 1.3.8.8). Catalysed by acyl-CoA oxidase: ACOX1, ACOX3; acyl-CoA dehydrogenase: ACADM; long-chain-acyl-CoA dehydrogenase: ACADL.
18) trans-Oct-2-enoyl-CoA <=> (S)-3-Hydroxyoctanoyl-CoA. (S)-3-Hydroxyoctanoyl-CoA <=> trans-Oct-2-enoyl-CoA + H2O (R04746, EC 4.2.1.17). Catalysed by enoyl-CoA hydratase: ECHS1; enoyl-CoA hydratase / 3-hydroxyacyl-CoA dehydrogenase / 3,2-trans-enoyl-CoA isomerase: EHHADH; enoyl-CoA hydratase / long-chain 3-hydroxyacyl-CoA dehydrogenase: HADHA.
19) (S)-3-Hydroxyoctanoyl-CoA <=> 3-Oxooctanoyl-CoA. (S)-3-Hydroxyoctanoyl-CoA + NAD+ <=> 3-Oxooctanoyl-CoA + NADH + H+ (R04745, EC 1.1.1.211, 1.1.1.35). Catalysed by 3-hydroxyacyl-CoA dehydrogenase: HADH; enoyl-CoA hydratase / 3-hydroxyacyl-CoA dehydrogenase / 3,2-trans-enoyl-CoA isomerase: EHHADH; enoyl-CoA hydratase / long-chain 3-hydroxyacyl-CoA dehydrogenase: HADHA.
20) 3-Oxooctanoyl-CoA <=> Hexanoyl-CoA + Acetyl-CoA. Hexanoyl-CoA + Acetyl-CoA <=> CoA + 3-Oxooctanoyl-CoA (R04747, EC 2.3.1.16). Catalysed by acetyl-CoA acyltransferase 2: ACAA2; acetyl-CoA acyltransferase: HADHB; acetyl-CoA acyltransferase 1: ACAA1.
21) Hexanoyl-CoA => trans-Hex-2-enoyl-CoA. Hexanoyl-CoA + FAD <=> trans-Hex-2-enoyl-CoA + FADH2 (R04751, EC 1.3.3.6, 1.3.8.1, 1.3.8.5, 1.3.8.7, 1.3.8.8). Catalysed by acyl-CoA oxidase: ACOX1, ACOX3; butyryl-CoA dehydrogenase: ACADS (105080697); acyl-CoA dehydrogenase: ACADM; long-chain-acyl-CoA dehydrogenase: ACADL; short-chain 2-methylacyl-CoA dehydrogenase: ACADSB (105067638).
22) trans-Hex-2-enoyl-CoA <=> (S)-Hydroxyhexanoyl-CoA. (S)-Hydroxyhexanoyl-CoA <=> trans-Hex-2-enoyl-CoA + H2O (R04749, EC 4.2.1.17). Catalysed by enoyl-CoA hydratase: ECHS1; enoyl-CoA hydratase / 3-hydroxyacyl-CoA dehydrogenase / 3,2-trans-enoyl-CoA isomerase: EHHADH; enoyl-CoA hydratase / long-chain 3-hydroxyacyl-CoA dehydrogenase: HADHA.
23) (S)-Hydroxyhexanoyl-CoA <=> 3-Oxohexanoyl-CoA. (S)-Hydroxyhexanoyl-CoA + NAD+ <=> 3-Oxohexanoyl-CoA + NADH + H+ (R04748, EC 1.1.1.211, 1.1.1.35). Catalysed by 3-hydroxyacyl-CoA dehydrogenase: HADH; enoyl-CoA hydratase / 3-hydroxyacyl-CoA dehydrogenase / 3,2-trans-enoyl-CoA isomerase: EHHADH; enoyl-CoA hydratase / long-chain 3-hydroxyacyl-CoA dehydrogenase: HADHA.
24) 3-Oxohexanoyl-CoA <=> Butanoyl-CoA + Acetyl-CoA. Acetyl-CoA + Butanoyl-CoA <=> CoA + 3-Oxohexanoyl-CoA (R01177, EC 2.3.1.16, 2.3.1.9). Catalysed by acetyl-CoA C-acetyltransferase: ACAT1 (105069025), ACAT2 (105077364); acetyl-CoA acyltransferase 2: ACAA2; acetyl-CoA acyltransferase: HADHB; acetyl-CoA acyltransferase 1: ACAA1.
